KBase model GCF_000180175.2: Vitamin B6 metabolism
Organism: Plautia stali symbiont
9 reactions and 9 genes.
The model file names no subsystems; reactions are grouped by the subsystem or pathway that their identifiers have in BiGG, VMH, KEGG or MetaCyc, so a group may be only a fragment of its pathway.

1. pyridoxine 5'-phosphate synthase, EC 2.6.99.2
   1-deoxy-D-xylulose5-phosphate + 3-Amino-2-oxopropyl phosphate -> 2 H2O + Phosphate + H+ + Pyridoxine phosphate  (cytosol)
   Genes: EO5_RS10775
   KEGG R05838

2. Pyridoxine 5-phosphate:oxygen oxidoreductase (deaminating), EC 1.4.3.5
   O2 + Pyridoxine phosphate -> Pyridoxal phosphate + H2O2  (cytosol)
   Genes: EO5_RS05035
   KEGG R00278

3. D-erythrose 4-phosphate:NAD+ oxidoreductase, EC 1.2.1.72
   H2O + NAD + D-Erythrose4-phosphate -> NADH + 2 H+ + 4-Phosphoerythronate  (cytosol)
   Genes: (EO5_RS13465 and EO5_RS06055) or EO5_RS15325
   KEGG R01825

4. 4-phospho-D-erythronate:NAD+ 2-oxidoreductase, EC 1.1.1.290
   NAD + 4-Phosphoerythronate <-> NADH + H+ + 2-Oxo-3-hydroxy-4-phosphobutanoate  (cytosol)
   Genes: EO5_RS08995
   KEGG R04210

5. O-Phospho-4-hydroxy-L-threonine:2-oxoglutarate aminotransferase, EC 2.6.1.52
   2-Oxoglutarate + 4-(Phosphonooxy)-threonine <-> L-Glutamate + 2-Oxo-3-hydroxy-4-phosphobutanoate  (cytosol)
   Genes: EO5_RS04125
   KEGG R05085

6. Pyridoxamine-5'-phosphate:oxygen oxidoreductase (deaminating), EC 1.4.3.5
   H2O + O2 + Pyridoxamine phosphate -> NH3 + Pyridoxal phosphate + H2O2  (cytosol)
   Genes: EO5_RS05035
   KEGG R00277

7. NAD-dependent threonine 4-phosphate dehydrogenase, EC 1.1.1.262
   NAD + 4-(Phosphonooxy)-threonine <-> NADH + H+ + 2-Amino-3-oxo-4-phosphonooxybutyrate  (cytosol)
   Genes: EO5_RS17445
   KEGG R05681

8. O-Phospho-4-hydroxy-L-threonine phospho-lyase (adding water), EC 4.2.3.1
   H2O + 4-(Phosphonooxy)-threonine -> Phosphate + 4-Hydroxy-L-threonine  (cytosol)
   Genes: EO5_RS15565
   KEGG R05086

9. Pyridoxal 5-phosphate synthase
   L-Glutamine + Glyceraldehyde3-phosphate + D-Ribulose5-phosphate -> 3 H2O + Phosphate + Pyridoxal phosphate + L-Glutamate + H+  (cytosol)

Genes: EO5_RS10775, EO5_RS13465, EO5_RS06055, EO5_RS15325, EO5_RS05035, EO5_RS17445, EO5_RS08995, EO5_RS15565, EO5_RS04125